Pathway: Fatty acid degradation - Microbulbifer sp. SH-1
KEGG pathway micl00071
Organism: Microbulbifer sp. SH-1 (Prokaryotes > Bacteria > other Gammaproteobacteria > Microbulbifer)
Genes are placed on KEGG's reference pathway by orthology. The organism may not use every step.
Only part of this genome's gene assignments is listed here.
Class: Metabolism > Lipid metabolism

## beta-Oxidation (module M00087, complete in this genome)
1. Palmitoyl-CoA => trans-Hexadec-2-enoyl-CoA. Palmitoyl-CoA + FAD <=> trans-Hexadec-2-enoyl-CoA + FADH2 (R01279, EC 1.3.8.7). Catalysed by acyl-CoA dehydrogenase: GNX18_07140.
2. trans-Hexadec-2-enoyl-CoA <=> (S)-3-Hydroxyhexadecanoyl-CoA. (S)-3-Hydroxyhexadecanoyl-CoA <=> trans-Hexadec-2-enoyl-CoA + H2O (R04738, EC 4.2.1.17). Catalysed by 3-hydroxyacyl-CoA dehydrogenase / enoyl-CoA hydratase / 3-hydroxybutyryl-CoA epimerase / enoyl-CoA isomerase: fadB (GNX18_06350).
3. (S)-3-Hydroxyhexadecanoyl-CoA <=> 3-Oxopalmitoyl-CoA. (S)-3-Hydroxyhexadecanoyl-CoA + NAD+ <=> 3-Oxopalmitoyl-CoA + NADH + H+ (R04737, EC 1.1.1.35). Catalysed by 3-hydroxyacyl-CoA dehydrogenase / enoyl-CoA hydratase / 3-hydroxybutyryl-CoA epimerase / enoyl-CoA isomerase: fadB.
4. 3-Oxopalmitoyl-CoA <=> Tetradecanoyl-CoA + Acetyl-CoA. Tetradecanoyl-CoA + Acetyl-CoA <=> CoA + 3-Oxopalmitoyl-CoA (R03991, EC 2.3.1.16). Catalysed by acetyl-CoA acyltransferase: GNX18_07110.
5. Tetradecanoyl-CoA => trans-Tetradec-2-enoyl-CoA. Tetradecanoyl-CoA + FAD <=> trans-Tetradec-2-enoyl-CoA + FADH2 (R03990, EC 1.3.8.7). Catalysed by acyl-CoA dehydrogenase: GNX18_07140.
6. trans-Tetradec-2-enoyl-CoA <=> (S)-3-Hydroxytetradecanoyl-CoA. (S)-3-Hydroxytetradecanoyl-CoA <=> trans-Tetradec-2-enoyl-CoA + H2O (R04740, EC 4.2.1.17). Catalysed by 3-hydroxyacyl-CoA dehydrogenase / enoyl-CoA hydratase / 3-hydroxybutyryl-CoA epimerase / enoyl-CoA isomerase: fadB.
7. (S)-3-Hydroxytetradecanoyl-CoA <=> 3-Oxotetradecanoyl-CoA. (S)-3-Hydroxytetradecanoyl-CoA + NAD+ <=> 3-Oxotetradecanoyl-CoA + NADH (R04739, EC 1.1.1.35). Catalysed by 3-hydroxyacyl-CoA dehydrogenase / enoyl-CoA hydratase / 3-hydroxybutyryl-CoA epimerase / enoyl-CoA isomerase: fadB.
8. 3-Oxotetradecanoyl-CoA <=> Lauroyl-CoA + Acetyl-CoA. Lauroyl-CoA + Acetyl-CoA <=> CoA + 3-Oxotetradecanoyl-CoA (R03858, EC 2.3.1.16). Catalysed by acetyl-CoA acyltransferase: GNX18_07110.
9. Lauroyl-CoA => 2-trans-Dodecenoyl-CoA. Lauroyl-CoA + FAD <=> 2-trans-Dodecenoyl-CoA + FADH2 (R03857, EC 1.3.8.7). Catalysed by acyl-CoA dehydrogenase: GNX18_07140.
10. 2-trans-Dodecenoyl-CoA <=> (S)-3-Hydroxydodecanoyl-CoA. (S)-3-Hydroxydodecanoyl-CoA <=> 2-trans-Dodecenoyl-CoA + H2O (R04170, EC 4.2.1.17). Catalysed by 3-hydroxyacyl-CoA dehydrogenase / enoyl-CoA hydratase / 3-hydroxybutyryl-CoA epimerase / enoyl-CoA isomerase: fadB.
11. (S)-3-Hydroxydodecanoyl-CoA <=> 3-Oxododecanoyl-CoA. (S)-3-Hydroxydodecanoyl-CoA + NAD+ <=> 3-Oxododecanoyl-CoA + NADH + H+ (R04741, EC 1.1.1.35). Catalysed by 3-hydroxyacyl-CoA dehydrogenase / enoyl-CoA hydratase / 3-hydroxybutyryl-CoA epimerase / enoyl-CoA isomerase: fadB.
12. 3-Oxododecanoyl-CoA <=> Decanoyl-CoA + Acetyl-CoA. Decanoyl-CoA + Acetyl-CoA <=> CoA + 3-Oxododecanoyl-CoA (R04742, EC 2.3.1.16). Catalysed by acetyl-CoA acyltransferase: GNX18_07110.
13. Decanoyl-CoA => trans-Dec-2-enoyl-CoA. Decanoyl-CoA + FAD <=> trans-Dec-2-enoyl-CoA + FADH2 (R04754, EC 1.3.8.7). Catalysed by acyl-CoA dehydrogenase: GNX18_07140.
14. trans-Dec-2-enoyl-CoA <=> (S)-Hydroxydecanoyl-CoA. (S)-Hydroxydecanoyl-CoA <=> trans-Dec-2-enoyl-CoA + H2O (R04744, EC 4.2.1.17). Catalysed by 3-hydroxyacyl-CoA dehydrogenase / enoyl-CoA hydratase / 3-hydroxybutyryl-CoA epimerase / enoyl-CoA isomerase: fadB.
15. (S)-Hydroxydecanoyl-CoA <=> 3-Oxodecanoyl-CoA. Reaction R04743.
16. 3-Oxodecanoyl-CoA <=> Octanoyl-CoA + Acetyl-CoA. Octanoyl-CoA + Acetyl-CoA <=> CoA + 3-Oxodecanoyl-CoA (R03778, EC 2.3.1.16). Catalysed by acetyl-CoA acyltransferase: GNX18_07110.
17. Octanoyl-CoA => trans-Oct-2-enoyl-CoA. Octanoyl-CoA + FAD <=> trans-Oct-2-enoyl-CoA + FADH2 (R03777, EC 1.3.8.7). Catalysed by acyl-CoA dehydrogenase: GNX18_07140.
18. trans-Oct-2-enoyl-CoA <=> (S)-3-Hydroxyoctanoyl-CoA. (S)-3-Hydroxyoctanoyl-CoA <=> trans-Oct-2-enoyl-CoA + H2O (R04746, EC 4.2.1.17). Catalysed by 3-hydroxyacyl-CoA dehydrogenase / enoyl-CoA hydratase / 3-hydroxybutyryl-CoA epimerase / enoyl-CoA isomerase: fadB.
19. (S)-3-Hydroxyoctanoyl-CoA <=> 3-Oxooctanoyl-CoA. (S)-3-Hydroxyoctanoyl-CoA + NAD+ <=> 3-Oxooctanoyl-CoA + NADH + H+ (R04745, EC 1.1.1.35). Catalysed by 3-hydroxyacyl-CoA dehydrogenase / enoyl-CoA hydratase / 3-hydroxybutyryl-CoA epimerase / enoyl-CoA isomerase: fadB.
20. 3-Oxooctanoyl-CoA <=> Hexanoyl-CoA + Acetyl-CoA. Hexanoyl-CoA + Acetyl-CoA <=> CoA + 3-Oxooctanoyl-CoA (R04747, EC 2.3.1.16). Catalysed by acetyl-CoA acyltransferase: GNX18_07110.
21. Hexanoyl-CoA => trans-Hex-2-enoyl-CoA. Hexanoyl-CoA + FAD <=> trans-Hex-2-enoyl-CoA + FADH2 (R04751, EC 1.3.8.7). Catalysed by acyl-CoA dehydrogenase: GNX18_07140.
22. trans-Hex-2-enoyl-CoA <=> (S)-Hydroxyhexanoyl-CoA. (S)-Hydroxyhexanoyl-CoA <=> trans-Hex-2-enoyl-CoA + H2O (R04749, EC 4.2.1.17). Catalysed by 3-hydroxyacyl-CoA dehydrogenase / enoyl-CoA hydratase / 3-hydroxybutyryl-CoA epimerase / enoyl-CoA isomerase: fadB.
23. (S)-Hydroxyhexanoyl-CoA <=> 3-Oxohexanoyl-CoA. (S)-Hydroxyhexanoyl-CoA + NAD+ <=> 3-Oxohexanoyl-CoA + NADH + H+ (R04748, EC 1.1.1.35). Catalysed by 3-hydroxyacyl-CoA dehydrogenase / enoyl-CoA hydratase / 3-hydroxybutyryl-CoA epimerase / enoyl-CoA isomerase: fadB.
24. 3-Oxohexanoyl-CoA <=> Butanoyl-CoA + Acetyl-CoA. Acetyl-CoA + Butanoyl-CoA <=> CoA + 3-Oxohexanoyl-CoA (R01177, EC 2.3.1.16). Catalysed by acetyl-CoA acyltransferase: GNX18_07110.
25. Butanoyl-CoA => Crotonoyl-CoA. Butanoyl-CoA + FAD <=> FADH2 + Crotonoyl-CoA (R01175, EC 1.3.8.7). Catalysed by acyl-CoA dehydrogenase: GNX18_07140.
26. Crotonoyl-CoA <=> (S)-3-Hydroxybutanoyl-CoA. (S)-3-Hydroxybutanoyl-CoA <=> Crotonoyl-CoA + H2O (R03026, EC 4.2.1.17). Catalysed by 3-hydroxyacyl-CoA dehydrogenase / enoyl-CoA hydratase / 3-hydroxybutyryl-CoA epimerase / enoyl-CoA isomerase: fadB.
27. (S)-3-Hydroxybutanoyl-CoA <=> Acetoacetyl-CoA. (S)-3-Hydroxybutanoyl-CoA + NAD+ <=> Acetoacetyl-CoA + NADH + H+ (R01975, EC 1.1.1.35). Catalysed by 3-hydroxyacyl-CoA dehydrogenase / enoyl-CoA hydratase / 3-hydroxybutyryl-CoA epimerase / enoyl-CoA isomerase: fadB.
28. Acetoacetyl-CoA <=> Acetyl-CoA. 2 Acetyl-CoA <=> CoA + Acetoacetyl-CoA (R00238, EC 2.3.1.16). Catalysed by acetyl-CoA acyltransferase: GNX18_07110.

## Further reactions
(S)-3-Hydroxybutanoyl-CoA <=> (R)-3-Hydroxybutanoyl-CoA (R03276, EC 5.1.2.3). Catalysed by 3-hydroxyacyl-CoA dehydrogenase / enoyl-CoA hydratase / 3-hydroxybutyryl-CoA epimerase / enoyl-CoA isomerase: fadB.
cis,cis-3,6-Dodecadienoyl-CoA <=> trans,cis-Lauro-2,6-dienoyl-CoA (R04756, EC 5.3.3.8). Catalysed by 3-hydroxyacyl-CoA dehydrogenase / enoyl-CoA hydratase / 3-hydroxybutyryl-CoA epimerase / enoyl-CoA isomerase: fadB.

## Modules complete in this genome
beta-Oxidation (M00087)
